SRR9275402.asm1 (Gibbons-Lab/2021_microbiome_course_data): Threonine and Lysine Metabolism
Organism: an organism or community that the file does not name
16 reactions and 19 genes.
The model file names no subsystems; reactions are grouped by the subsystem or pathway that their identifiers have in BiGG, VMH, KEGG or MetaCyc, so a group may be only a fragment of its pathway.

1. Aminopropanol dehydrogenase reversible, EC 1.1.1.75, 2.3.1.37
   Aminoacetone + H+ + Nicotinamide adenine dinucleotide - reduced <-> 1-Aminopropan-2-ol + Nicotinamide adenine dinucleotide  (cytosol)
   Rhea 16517, 16518; KEGG R03759; MetaNetX MNXR95894

2. Aspartate kinase, EC 2.7.2.4
   L-Aspartate + ATP <-> 4-Phospho-L-aspartate + ADP  (cytosol)
   Genes: k141_247_37 or k141_289_13
   Rhea 23776, 23777; KEGG R00480; MetaNetX MNXR96085

3. Aspartate-semialdehyde dehydrogenase, EC 1.2.1.11
   L-Aspartate 4-semialdehyde + Nicotinamide adenine dinucleotide phosphate + Phosphate <-> 4-Phospho-L-aspartate + H+ + Nicotinamide adenine dinucleotide phosphate - reduced  (cytosol)
   Genes: k141_357_89
   Rhea 24284, 24285; KEGG R02291; MetaNetX MNXR96039

4. L-allo-threonine dehydrogenase, EC 1.1.1.381
   L-Allo-threonine + Nicotinamide adenine dinucleotide phosphate <-> L-2-Amino-3-oxobutanoate + H+ + Nicotinamide adenine dinucleotide phosphate - reduced  (cytosol)
   Genes: k141_402_24
   Rhea 30055, 30056; KEGG R10851; MetaNetX MNXR96121

5. Homoserine dehydrogenase (NADPH), EC 1.1.1.3
   L-Homoserine + Nicotinamide adenine dinucleotide phosphate <-> L-Aspartate 4-semialdehyde + H+ + Nicotinamide adenine dinucleotide phosphate - reduced  (cytosol)
   Genes: k141_247_37
   Rhea 15761, 15762; KEGG R01775; MetaNetX MNXR100734

6. Dihydrodipicolinate synthase
   L-Aspartate 4-semialdehyde + Pyruvate -> 2,3-Dihydrodipicolinate + 2 H2O + H+  (cytosol)
   Genes: k141_102_75
   Rhea 14845, 14846; MetaNetX MNXR125801

7. Dihydrodipicolinate reductase (NADPH), EC 1.3.1.26
   2,3-Dihydrodipicolinate + H+ + Nicotinamide adenine dinucleotide phosphate - reduced -> Nicotinamide adenine dinucleotide phosphate + 2,3,4,5-Tetrahydrodipicolinate  (cytosol)
   Genes: k141_166_75
   MetaNetX MNXR134418

8. Tetrahydrodipicolinate succinylase, EC 2.3.1.117
   H2O + Succinyl-CoA + 2,3,4,5-Tetrahydrodipicolinate -> Coenzyme A + N-Succinyl-2-L-amino-6-oxoheptanedioate  (cytosol)
   Rhea 17325, 17326; KEGG R04365; MetaNetX MNXR104806

9. Succinyldiaminopimelate transaminase, EC 2.6.1.17
   2-Oxoglutarate + N-Succinyl-LL-2,6-diaminoheptanedioate <-> L-Glutamate + N-Succinyl-2-L-amino-6-oxoheptanedioate  (cytosol)
   Genes: k141_102_13 or k141_146_23 or k141_247_49 or k141_250_19 or k141_357_19
   Rhea 11960, 11961; KEGG R04475; MetaNetX MNXR104301

10. Succinyl-diaminopimelate desuccinylase, EC 3.5.1.18
   H2O + N-Succinyl-LL-2,6-diaminoheptanedioate -> LL-2,6-Diaminoheptanedioate + Succinate  (cytosol)
   Genes: k141_435_73
   Rhea 22608, 22609; KEGG R02734; MetaNetX MNXR104300

11. Diaminopimelate epimerase, EC 5.1.1.7
   LL-2,6-Diaminoheptanedioate <-> Meso-2,6-Diaminoheptanedioate  (cytosol)
   Genes: k141_289_170
   Rhea 15393, 15394; KEGG R02735; MetaNetX MNXR97143

12. Diaminopimelate decarboxylase, EC 4.1.1.20
   Meso-2,6-Diaminoheptanedioate + H+ -> CO2 + L-Lysine  (cytosol)
   Genes: k141_248_79 or k141_289_14
   Rhea 15101, 15102; KEGG R00451; MetaNetX MNXR97141

13. Lysine decarboxylase, EC 4.1.1.18
   H+ + L-Lysine -> 1,5-Diaminopentane + CO2  (cytosol)
   Genes: k141_166_6
   Rhea 22352, 22353; KEGG R00462; MetaNetX MNXR101256

14. L-allo-Threonine Aldolase
   L-Allo-threonine -> Acetaldehyde + Glycine  (cytosol)
   Genes: k141_102_113 or k141_103_83

15. Threonine synthase, EC 4.2.3.1
   H2O + O-Phospho-L-homoserine -> Phosphate + L-Threonine  (cytosol)
   Genes: k141_247_39
   Rhea 10840, 10841; KEGG R01466; MetaNetX MNXR104846

16. Threonine aldolase, EC 4.1.2.48, 4.1.2.5
   L-Threonine -> Acetaldehyde + Glycine  (cytosol)
   Genes: k141_102_113 or k141_103_83
   Rhea 19625, 19626; KEGG R00751; MetaNetX MNXR104833